Lactobacillus plantarum strain ATCC 8014 (Tjmoutinho/Lactobacillus): Pyrimidine metabolism
Organism: Lactiplantibacillus plantarum
42 reactions and 39 genes.
The model file names no subsystems; reactions are grouped by the subsystem or pathway that their identifiers have in BiGG, VMH, KEGG or MetaCyc, so a group may be only a fragment of its pathway.

1. ATP:CMP phosphotransferase (rxn00364_c), EC 2.7.4.14, 2.7.4.25
   ATP + CMP + H+ <-> ADP + CDP  (cytosol)
   Genes: 1590_._586_._peg_._3153

2. 2'-Deoxycytidine diphosphate:oxidized-thioredoxin 2'-oxidoreductase (rxn06076_c), EC 1.17.4.1
   CDP + trdrd -> H2O + dCDP + trdox  (cytosol)
   Genes: 1590_._586_._peg_._1012 and 1590_._586_._peg_._2097 and 1590_._586_._peg_._2098

3. ATP:dCDP phosphotransferase (rxn01673_c), EC 2.7.4.6
   ATP + dCDP <-> ADP + dCTP  (cytosol)
   Genes: 1590_._586_._peg_._219

4. ATP:dCMP phosphotransferase (rxn01219_c), EC 2.7.4.14, 2.7.4.25
   ATP + H+ + dCMP <-> ADP + dCDP  (cytosol)
   Genes: 1590_._586_._peg_._3153

5. NADPH:oxidized-thioredoxin oxidoreductase (rxn05289_c), EC 1.6.4.5, 1.8.1.9
   NADPH + H+ + trdox <-> NADP + trdrd  (cytosol)
   Genes: 1590_._586_._peg_._2170 or 1590_._586_._peg_._939

6. 2'-Deoxyuridine 5'-triphosphate:oxydized-thioredoxin 2'-oxidoreductase (rxn05235_c), EC 1.17.4.2
   CTP + trdrd -> H2O + dCTP + trdox  (cytosol)
   Genes: 1590_._586_._peg_._1234

7. 2'-Deoxyuridine 5'-triphosphate:oxydized-thioredoxin 2'-oxidoreductase (rxn05236_c), EC 1.17.4.2
   UTP + trdrd -> H2O + dUTP + trdox  (cytosol)
   Genes: 1590_._586_._peg_._1234

8. ATP:dUDP phosphotransferase (rxn01678_c), EC 2.7.4.6
   ATP + dUDP <-> ADP + dUTP  (cytosol)
   Genes: 1590_._586_._peg_._219

9. dUTP nucleotidohydrolase (rxn01519_c), EC 3.6.1.19, 3.6.1.23
   H2O + dUTP -> PPi + 2 H+ + dUMP  (cytosol)
   Genes: 1590_._586_._peg_._2072 or 1590_._586_._peg_._1643

10. ATP:deoxyuridine 5'-phosphotransferase (rxn01518_c), EC 2.7.1.21
   ATP + Deoxyuridine <-> ADP + H+ + dUMP  (cytosol)
   Genes: 1590_._586_._peg_._835

11. ATP:dUMP phosphotransferase (rxn01517_c), EC 2.7.4.4, 2.7.4.9
   ATP + H+ + dUMP <-> ADP + dUDP  (cytosol)
   Genes: 1590_._586_._peg_._2907

12. 5,10-Methylenetetrahydrofolate:dUMP C-methyltransferase (rxn01520_c), EC 2.1.1.45
   5-10-Methylenetetrahydrofolate + dUMP -> dTMP + Dihydrofolate  (cytosol)
   Genes: 1590_._586_._peg_._3141

13. ATP:thymidine 5'-phosphotransferase (rxn01143_c), EC 2.7.1.21
   ATP + Thymidine <-> ADP + H+ + dTMP  (cytosol)
   Genes: 1590_._586_._peg_._835

14. ATP:dTMP phosphotransferase (rxn01513_c), EC 2.7.4.12, 2.7.4.13, 2.7.4.9
   ATP + H+ + dTMP <-> ADP + dTDP  (cytosol)
   Genes: 1590_._586_._peg_._2111

15. ATP:dTDP phosphotransferase (rxn01512_c), EC 2.7.4.6
   ATP + dTDP <-> ADP + TTP  (cytosol)
   Genes: 1590_._586_._peg_._219

16. 2'-Deoxyuridine 5'-diphosphate:oxidized-thioredoxin 2'-oxidoreductase (rxn06075_c), EC 1.17.4.1
   UDP + trdrd -> H2O + dUDP + trdox  (cytosol)
   Genes: 1590_._586_._peg_._1012 and 1590_._586_._peg_._2097 and 1590_._586_._peg_._2098

17. ATP:CDP phosphotransferase (rxn00409_c), EC 2.7.4.6
   ATP + CDP <-> ADP + CTP  (cytosol)
   Genes: 1590_._586_._peg_._219

18. UTP:ammonia ligase(ADP-forming) (rxn00410_c), EC 6.3.4.2
   ATP + NH3 + UTP <-> ADP + Phosphate + CTP + 2 H+  (cytosol)
   Genes: 1590_._586_._peg_._410 or 1590_._586_._peg_._2183

19. dCMP aminohydrolase (rxn01217_c), EC 3.5.4.12
   H2O + H+ + dCMP -> NH3 + dUMP  (cytosol)
   Genes: 1590_._586_._peg_._619

20. Orotidine-5'-phosphate:diphosphate phospho-alpha-D-ribosyl-transferase (rxn01362_c), EC 2.4.2.10
   PRPP + Orotate -> PPi + H+ + Orotidylic acid  (cytosol)
   Genes: 1590_._586_._peg_._1031 or 1590_._586_._peg_._1052

21. orotidine-5'-phosphate carboxy-lyase (UMP-forming) (rxn00710_c), EC 4.1.1.23
   H+ + Orotidylic acid -> CO2 + UMP  (cytosol)
   Genes: 1590_._586_._peg_._1032

22. GTP:uridine 5'-phosphotransferase (rxn00713_c), EC 2.7.1.48
   GTP + Uridine <-> GDP + H+ + UMP  (cytosol)
   Genes: 1590_._586_._peg_._2861

23. ATP:UMP phosphotransferase (rxn00119_c), EC 2.7.4.14, 2.7.4.22, 2.7.4.4
   ATP + H+ + UMP <-> ADP + UDP  (cytosol)
   Genes: 1590_._586_._peg_._2427 or 1590_._586_._peg_._2907

24. ATP:uridine 5'-phosphotransferase (rxn00709_c), EC 2.7.1.48
   ATP + Uridine <-> ADP + H+ + UMP  (cytosol)
   Genes: 1590_._586_._peg_._2861

25. ITP:uridine 5'-phosphotransferase (rxn00715_c), EC 2.7.1.48
   ITP + Uridine <-> H+ + IDP + UMP  (cytosol)
   Genes: 1590_._586_._peg_._2861

26. ITP:cytidine 5'-phosphotransferase (rxn00707_c), EC 2.7.1.48
   ITP + Cytidine <-> CMP + H+ + IDP  (cytosol)
   Genes: 1590_._586_._peg_._3153

27. (S)-Dihydroorotate amidohydrolase (rxn01465_c), EC 3.5.2.3
   H2O + S-Dihydroorotate <-> H+ + N-Carbamoyl-L-aspartate  (cytosol)
   Genes: 1590_._586_._peg_._1036

28. GTP:cytidine 5'-phosphotransferase (rxn00369_c), EC 2.7.1.-, 2.7.1.48
   GTP + Cytidine <-> GDP + CMP + H+  (cytosol)
   Genes: 1590_._586_._peg_._2861

29. 2',3'-Cyclic CMP 3'-nucleotidohydrolase (rxn02762_c), EC 3.1.4.16
   H2O + 2',3'-Cyclic CMP -> H+ + 3'-CMP  (cytosol)
   Genes: 1590_._586_._peg_._1638

30. 5,6-Dihydrouracil:NAD+ oxidoreductase (rxn00719_c), EC 1.3.1.1
   NAD + Hydrouracil <-> NADH + H+ + Uracil  (cytosol)
   Genes: 1590_._586_._peg_._525

31. uracil hydro-lyase (adding D-ribose 5-phosphate;pseudouridine-5'-phosphate-forming) (rxn00776_c), EC 3.2.-.-, 4.2.1.70
   Uracil + ribose-5-phosphate -> H2O + Pseudouridine 5'-phosphate  (cytosol)
   Genes: 1590_._586_._peg_._2659 and 1590_._586_._peg_._3061 and 1590_._586_._peg_._3159

32. UMP:diphosphate phospho-alpha-D-ribosyltransferase (rxn00711_c), EC 2.4.2.9
   Uracil + PRPP -> PPi + H+ + UMP  (cytosol)
   Genes: (1590_._586_._peg_._1038 or 1590_._586_._peg_._3062) and 1590_._586_._peg_._830

33. 2',3'-Cyclic UMP 3'-nucleotidohydrolase (rxn02522_c), EC 3.1.4.16
   H2O + 2',3'-Cyclic UMP -> H+ + 3'-UMP  (cytosol)
   Genes: 1590_._586_._peg_._1638

34. hydrogen-carbonate:L-glutamine amido-ligase (ADP-forming, carbamate-phosphorylating) (rxn00414_c), EC 6.3.5.5
   H2O + 2 ATP + L-Glutamine + H2CO3 -> 2 ADP + Phosphate + L-Glutamate + 2 H+ + Carbamoylphosphate  (cytosol)
   Genes: (1590_._586_._peg_._1034 or 1590_._586_._peg_._3064 or 1590_._586_._peg_._433) and (1590_._586_._peg_._1035 or 1590_._586_._peg_._3063 or 1590_._586_._peg_._434)

35. Carbamoyl-phosphate:L-aspartate carbamoyltransferase (rxn01018_c), EC 2.1.3.2
   L-Aspartate + Carbamoylphosphate -> Phosphate + H+ + N-Carbamoyl-L-aspartate  (cytosol)
   Genes: 1590_._586_._peg_._1037

36. ATP:cytidine 5'-phosphotransferase (rxn00365_c), EC 2.7.1.-, 2.7.1.213, 2.7.1.48
   ATP + Cytidine <-> ADP + CMP + H+  (cytosol)
   Genes: 1590_._586_._peg_._2861

37. Deoxycytidine aminohydrolase (rxn01800_c), EC 3.5.4.14, 3.5.4.5
   H2O + H+ + Deoxycytidine -> NH3 + Deoxyuridine  (cytosol)
   Genes: 1590_._586_._peg_._2895

38. Cytidine aminohydrolase (rxn01368_c), EC 3.5.4.5
   H2O + H+ + Cytidine -> NH3 + Uridine  (cytosol)
   Genes: 1590_._586_._peg_._2895

39. 5,6-Dihydrothymine:NAD+ oxidoreductase (rxn01027_c), EC 1.3.1.1
   NAD + Dihydrothymine <-> NADH + H+ + Thymine  (cytosol)
   Genes: 1590_._586_._peg_._525

40. ATP:UDP phosphotransferase (rxn00117_c), EC 2.7.4.6
   ATP + UDP <-> ADP + UTP  (cytosol)
   Genes: 1590_._586_._peg_._219

41. UTP:L-glutamine amido-ligase (ADP-forming) (rxn00412_c), EC 6.3.4.2
   H2O + ATP + L-Glutamine + UTP -> ADP + Phosphate + L-Glutamate + CTP + 2 H+  (cytosol)
   Genes: 1590_._586_._peg_._410 or 1590_._586_._peg_._2183

42. UTP:cytidine 5'-phosphotransferase (rxn00368_c), EC 2.7.1.48
   UTP + Cytidine <-> UDP + CMP + H+  (cytosol)
   Genes: 1590_._586_._peg_._2861